One subsystem of AGORA2 Streptococcus pyogenes MGAS8232, a genome-scale metabolic model of Streptococcus pyogenes MGAS8232, version 2.01: 12 reactions and 13 genes.

1. 2-dehydro-3-deoxy-D-gluconate-6-phosphate, EC 4.1.2.14
   2-Dehydro-3-deoxy-D-gluconate 6-phosphate ⇌ Glyceraldehyde 3-phosphate + Pyruvate  (cytosol)
   Genes: SPYM18_RS02995 and SPYM18_RS02995

2. 2-Deoxy-D-ribose-5-phosphate acetaldehyde-lyase, EC 4.1.2.4
   2-deoxy-D-ribose 5-phosphate(2-) ⇌ Acetaldehyde + Glyceraldehyde 3-phosphate  (cytosol)
   Genes: SPYM18_RS08325

3. Transaldolase, EC 2.2.1.2
   Glyceraldehyde 3-phosphate + Sedoheptulose 7-phosphate ⇌ D-Erythrose 4-phosphate + D-Fructose 6-phosphate  (cytosol)
   Genes: SPYM18_RS08690 or SPYM18_RS07265 or SPYM18_RS09035

4. Sedoheptulose 1,7-bisphosphate D-glyceraldehyde-3-phosphate-lyase, EC 4.1.2.13
   Sedoheptulose 1,7-bisphosphate ⇌ Dihydroxyacetone phosphate + D-Erythrose 4-phosphate  (cytosol)
   Genes: SPYM18_RS08420

5. Transketolase, EC 2.2.1.1
   D-Erythrose 4-phosphate + D-xylulose 5-phosphate(2-) ⇌ D-Fructose 6-phosphate + Glyceraldehyde 3-phosphate  (cytosol)
   Genes: SPYM18_RS07260

6. Transketolase, EC 2.2.1.1
   alpha-D-Ribose 5-phosphate + D-xylulose 5-phosphate(2-) ⇌ Glyceraldehyde 3-phosphate + Sedoheptulose 7-phosphate  (cytosol)
   Genes: SPYM18_RS07260

7. ATPSedoheptulose 7-phosphate 1-phosphotransferase, EC 2.7.1.11
   ATP + Sedoheptulose 7-phosphate → ADP + H+ + Sedoheptulose 1,7-bisphosphate  (cytosol)
   Genes: SPYM18_RS05325

8. Phosphopentomutase, EC 5.4.2.-, 5.4.2.2, 5.4.2.7
   alpha-D-Ribose 1-phosphate ⇌ alpha-D-Ribose 5-phosphate  (cytosol)
   Genes: SPYM18_RS04095

9. Phosphoribosylpyrophosphate Synthetase, EC 2.7.6.1
   ATP + alpha-D-Ribose 5-phosphate ⇌ AMP + H+ + 5-Phospho-alpha-D-ribose 1-diphosphate  (cytosol)
   Genes: SPYM18_RS00245 or SPYM18_RS04675

10. Ribose-5-Phosphate Isomerase, EC 5.3.1.6
   alpha-D-Ribose 5-phosphate ⇌ D-ribulose 5-phosphate(2-)  (cytosol)
   Genes: SPYM18_RS04090

11. Ribulose 5-Phosphate 3-Epimerase, EC 5.1.3.1
   D-ribulose 5-phosphate(2-) ⇌ D-xylulose 5-phosphate(2-)  (cytosol)
   Genes: SPYM18_RS01220

12. 2-Deoxy-D-Ribose 1-Phosphate 1, 5-Phosphomutase Ec:5.4.2.7
   2-Deoxy-D-ribose 1-phosphate ⇌ 2-deoxy-D-ribose 5-phosphate(2-)  (cytosol)
   Genes: SPYM18_RS04095

Subsystem: Pentose phosphate pathway